NAD metabolism in Streptococcus pneumoniae 6963 05
Subsystem of AGORA2 Streptococcus pneumoniae 6963 05, a genome-scale metabolic model of Streptococcus pneumoniae 6963 05, version 2.01. It holds 11 reactions and 9 genes.

reaction | equation | compartment | EC | gene rule | PMID
NAD Kinase | ATP + Nicotinamide adenine dinucleotide -> ADP + proton + Nicotinamide adenine dinucleotide phosphate | cytosol | 2.7.1.23 | SPAR124_RS08275 | -
NAD kinase (dTTP) | dTTP + Nicotinamide adenine dinucleotide -> dTDP + proton + Nicotinamide adenine dinucleotide phosphate | cytosol | 2.7.1.23 | SPAR124_RS08275 | -
Nicotinate-Nucleotide Diphosphorylase (Carboxylating) | 2 proton + 5-Phospho-alpha-D-ribose 1-diphosphate + quinolinate(2-) -> Carbon dioxide + Nicotinate D-ribonucleotide + Diphosphate | cytosol | 2.4.2.19 | 760865.3.1923.peg | -
Nicotinate-Nucleotide Adenylyltransferase | ATP + proton + Nicotinate D-ribonucleotide -> Deamino-NAD+ + Diphosphate | cytosol | 2.7.7.1, 2.7.7.18 | 760865.3.1646_4.peg | -
NAD synthase (nh3) | ATP + Deamino-NAD+ + Ammonium -> AMP + proton + Nicotinamide adenine dinucleotide + Diphosphate | cytosol | 6.3.1.5, 6.3.5.1 | 760865.3.1329.peg | -
Nicotinate-nucleotide dimethylbenzimidazole phosphoribosyltransferase | 5,6-Dimethylbenzimidazole + Nicotinate D-ribonucleotide -> N1-(5-Phospho-alpha-D-ribosyl)-5,6-dimethylbenzimidazole + proton + Nicotinate | cytosol | 2.4.2.21 | - | -
NAPRTase | proton + Nicotinate + 5-Phospho-alpha-D-ribose 1-diphosphate -> Nicotinate D-ribonucleotide + Diphosphate | cytosol | 2.4.2.11 | SPAR124_RS09545 | -
nucleotide phosphatase | proton + Nicotinate + alpha-D-Ribose 1-phosphate <-> Nicotinate D-ribonucleoside + hydrogenphosphate | cytosol | 2.4.2.1 | SPAR124_RS07015 or SPAR124_RS06995 | -
NADH peroxidase | Hydrogen peroxide + proton + Nicotinamide adenine dinucleotide - reduced -> 2 Water + Nicotinamide adenine dinucleotide | cytosol | - | SPAR124_RS09760 | -
Purine-Nucleoside Phosphorylase | hydrogenphosphate + N-Ribosylnicotinamide <-> proton + Nicotinamide + alpha-D-Ribose 1-phosphate | cytosol | 2.4.2.-, 2.4.2.1 | (SPAR124_RS06995 or SPAR124_RS07015) or SPAR124_RS06995 | -
nicotinamidase | Water + Nicotinamide -> Nicotinate + Ammonium | cytosol | 3.5.1.19 | SPAR124_RS10325 | -

Genes: SPAR124_RS08275, 760865.3.1329.peg, SPAR124_RS09545, SPAR124_RS10325, 760865.3.1646_4.peg, 760865.3.1923.peg, SPAR124_RS07015, SPAR124_RS06995, SPAR124_RS09760